One subsystem of AGORA 1.03 Bacillus halodurans C-125, a genome-scale metabolic model of Bacillus halodurans C-125: 15 reactions and 20 genes.

1. arabinose-5-phosphate isomerase, EC 5.3.1.13
   D-ribulose 5-phosphate(2-) <=> D-Arabinose 5-phosphate  (cytosol)
   Genes: g.598.peg.1031

2. L-arabinitol:NADP oxidoreductase
   L-arabinitol + NADP+ <=> L-arabinose + H+ + NADPH  (cytosol)
   Genes: g.598.peg.3251 or g.598.peg.1223

3. L-arabinose isomerase, EC 5.3.1.4, 5.3.1.5
   L-arabinose <=> L-Ribulose  (cytosol)
   Genes: g.598.peg.1556 or (g.598.peg.3752 or g.598.peg.2197 or g.598.peg.3170)

4. D ribose aldose ketose isomerase
   D-ribose <=> D-ribulose  (cytosol)
   Genes: g.598.peg.473

5. glucuronate isomerase (D-glucuronate), EC 5.3.1.12
   D-glucuronate <=> D-Fructuronate  (cytosol)
   Genes: g.598.peg.3692

6. Mannonate oxidoreductase, EC 1.1.1.57
   D-Mannonate + NAD+ <=> D-Fructuronate + H+ + NADH  (cytosol)
   Genes: g.598.peg.81

7. glucuronate isomerase (D-galacturonate), EC 5.3.1.12
   D-Galacturonate <=> D-Tagaturonate  (cytosol)
   Genes: g.598.peg.3692

8. tagaturonate reductase, EC 1.1.1.58
   D-Altronate + NAD+ <=> H+ + NADH + D-Tagaturonate  (cytosol)
   Genes: g.598.peg.3483

9. D-mannonate hydrolyase, EC 4.2.1.8
   D-Mannonate => 2-Dehydro-3-deoxy-D-gluconate + H2O  (cytosol)
   Genes: g.598.peg.3032 or g.598.peg.909

10. 2-dehydro-3-deoxygluconokinase, EC 2.7.1.178, 2.7.1.45
   2-Dehydro-3-deoxy-D-gluconate + ATP => 2-Dehydro-3-deoxy-D-gluconate 6-phosphate + ADP + H+  (cytosol)
   Genes: g.598.peg.951

11. L-ribulose-5-phosphate 3-epimerase
   L-Ribulose 5-phosphate <=> L-Xylulose 5-phosphate  (cytosol)
   Genes: 272558.1.peg.2502

12. L-ribulose-phosphate 4-epimerase, EC 5.1.3.4
   L-Ribulose 5-phosphate <=> D-xylulose 5-phosphate(2-)  (cytosol)
   Genes: g.598.peg.1871

13. Rhamnulokinase
   ATP + L-xylulose <=> ADP + H+ + L-Xylulose 1-phosphate  (cytosol)
   Genes: g.598.peg.908

14. UDPglucoseNAD+ oxidoreductase
   H2O + 2 NAD+ + UDPglucose <=> 3 H+ + 2 NADH + UDP-D-glucuronate  (cytosol)
   Genes: g.598.peg.3091

15. xylose isomerase, EC 5.3.1.5
   aldehydo-D-xylose <=> D-xylulose  (cytosol)
   Genes: g.598.peg.2739 or g.598.peg.2173

Genes: g.598.peg.1031, g.598.peg.3251, g.598.peg.1223, g.598.peg.1556, g.598.peg.3752, g.598.peg.2197, g.598.peg.3170, g.598.peg.951, g.598.peg.473, g.598.peg.3692, g.598.peg.81, g.598.peg.3032, g.598.peg.909, 272558.1.peg.2502, g.598.peg.1871, g.598.peg.908, g.598.peg.3483, g.598.peg.3091, g.598.peg.2739, g.598.peg.2173

Subsystem: Pentose and glucuronate interconversions